Path2Models BMID000000142440: Reactions with no subsystem
Organism: Helicobacter pylori Aklavik86
12 reactions and 21 genes.

1. succinate:acceptor oxidoreductase (MNXR56677_i), EC 1.3.99.1
   AH2 + fumarate(2-) ⇌ succinate(2-) + an oxidized electron acceptor  (intracellular)
   Genes: HPAKL86_06025 or HPAKL86_06030 or HPAKL86_06035

2. O3-acetyl-L-serine:thiosulfate 2-amino-2-carboxyethyltransferase (reducing, L-cysteine-forming) (MNXR15807_i), EC 2.5.1.47, 2.5.1.49, 4.2.99.8
   H(+) + thioredoxin + trioxidosulfanidosulfate(1-) + O-acetyl-L-serine zwitterion ⇌ thioredoxin disulfide + acetate + L-cysteine zwitterion + HSO(3)(-)  (intracellular)
   Genes: HPAKL86_01800

3. citrate oxaloacetate-lyase (forming acetate from the pro-S carboxymethyl group of citrate) (MNXR1171_i), EC 4.1.3.6
   citrate ⇌ acetate + oxaloacetate  (intracellular)
   Genes: HPAKL86_00125

4. methanol:hydrogen-peroxide oxidoreductase (MNXR4427_i), EC 1.11.1.21, 1.11.1.6, 1.11.1.7
   2 H2O + formaldehyde ⇌ methanol + hydrogen peroxide  (intracellular)
   Genes: HPAKL86_04600 or HPAKL86_05440

5. Cystathionine L-homocysteine-lyase (deaminating) (MNXR14767_i), EC 4.4.1.8
   H2O + cystathionine ⇌ homocysteine zwitterion + NH4(+) + pyruvate  (intracellular)
   Genes: HPAKL86_01805

6. pyruvate:NAD+ 2-oxidoreductase (CoA-acetylating) (MNXR4132_i), EC 1.2.1.-, 1.2.1.51, 1.2.4.1, 1.8.1.4, 2.3.1.12
   CoA + pyruvate + NAD(+) ⇌ NADH(2-) + CO(2) + acetyl-CoA(4-)  (intracellular)
   Genes: HPAKL86_05760 or HPAKL86_05765 or HPAKL86_05770 or HPAKL86_05775

7. Acetyl-CoA:carbon-dioxide ligase (ADP-forming) (MNXR48676_i), EC 6.4.1.2
   acetyl-CoA(4-) + Carboxybiotin-carboxyl-carrier protein ⇌ malonyl-CoA(5-) + Holo-[carboxylase]  (intracellular)
   Genes: HPAKL86_03965 or HPAKL86_04675 or HPAKL86_05500 or HPAKL86_05505

8. biotin-carboxyl-carrier-protein:carbon-dioxide ligase (ADP-forming) (MNXR48675_i), EC 6.3.4.14
   ATP + bicarbonate + Holo-[carboxylase] ⇌ Carboxybiotin-carboxyl-carrier protein + ADP + phosphate  (intracellular)
   Genes: HPAKL86_05500 or HPAKL86_03965 or HPAKL86_04675 or HPAKL86_05505

9. 2-Oxoglutarate dehydrogenase complex (MNXR595_i), EC 1.2.1.52, 1.2.4.2, 1.8.1.4, 2.3.1.61
   CoA + 2-oxoglutarate + NAD(+) ⇌ NADH(2-) + CO(2) + succinyl-CoA(5-)  (intracellular)
   Genes: HPAKL86_02005 or HPAKL86_02010 or HPAKL86_02015 or HPAKL86_02020

10. 2-oxoglutarate:[dihydrolipoyllysine-residue succinyltransferase]-lipoyllysine 2-oxidoreductase (decarboxylating, acceptor-succinylating) (MNXR48458_i), EC 1.2.4.2
   2 H(+) + 2-oxoglutarate + Enzyme N6-(lipoyl)lysine ⇌ CO(2) + [Dihydrolipoyllysine-residue succinyltransferase] S-succinyldihydrolipoyllysine  (intracellular)
   Genes: HPAKL86_02005 or HPAKL86_02010 or HPAKL86_02015 or HPAKL86_02020

11. citrate hydroxymutase (MNXR30608_i), EC 4.2.1.3
   isocitrate(3-) ⇌ citrate  (intracellular)
   Genes: HPAKL86_05075

12. BIOMASS_REACTION
   glycine + L-tyrosine zwitterion + L-aspartate(1-) + L-lysinium(1+) + L-threonine zwitterion + L-isoleucine zwitterion + L-leucine zwitterion + L-valine zwitterion + L-argininium(1+) + L-asparagine zwitterion + glutamate(1-) + L-glutamine zwitterion + L-proline + L-histidine zwitterion + L-alanine zwitterion + L-serine + L-cysteine zwitterion + L-methionine zwitterion + L-phenylalanine + L-tryptophan zwitterion + AMP + GMP(3-) + CMP + UMP(2-) + dAMP + dGMP(2-) + dCMP(2-) + dTMP + glycogen + ATP → ADP + phosphate + biomass  (biomass)